One subsystem of BP (cumbof/muODE), a genome-scale metabolic model of an organism or community that the file does not name: 15 reactions and 2 genes.

- H2O + NAD => 2 H+ + AMP + Nicotinamide ribonucleotide in the cytosol. NAD+ phosphohydrolase (EC 3.6.1.23, 3.6.1.9), encoded by ABXX02000002_1_14 or ABXX02000005_1_92.
- H2O + FAD => 2 H+ + AMP + FMN in the cytosol. FAD nucleotidohydrolase (EC 3.6.1.23, 3.6.1.9), encoded by ABXX02000002_1_14 or ABXX02000005_1_92.
- H2O + UDP-glucose => 2 H+ + UMP + Glucose-1-phosphate in the cytosol. UDP-glucose glucophosphohydrolase (EC 3.6.1.23, 3.6.1.9), encoded by ABXX02000002_1_14 or ABXX02000005_1_92.
- H2O + GTP => 2 H+ + PPi + GMP in the cytosol. GTP diphosphohydrolase (diphosphate-forming) (EC 3.6.1.23, 3.6.1.9), encoded by ABXX02000002_1_14 or ABXX02000005_1_92.
- H2O + 3-phosphoadenylylsulfate => 2 H+ + Adenosine 3-5-bisphosphate + Sulfate in the cytosol. 3'-phosphoadenylyl-sulfate sulfohydrolase (EC 3.6.1.23, 3.6.1.9), encoded by ABXX02000002_1_14 or ABXX02000005_1_92.
- H2O + UTP => 2 H+ + PPi + UMP in the cytosol. Uridine triphosphate pyrophosphohydrolase (EC 3.6.1.23, 3.6.1.9), encoded by ABXX02000002_1_14 or ABXX02000005_1_92.
- H2O + ITP => 2 H+ + PPi + IMP in the cytosol. Inosine 5'-triphosphate pyrophosphohydrolase (EC 3.6.1.23, 3.6.1.9), encoded by ABXX02000002_1_14 or ABXX02000005_1_92.
- H2O + dGTP => 2 H+ + PPi + dGMP in the cytosol. 2'-Deoxyguanosine 5'-triphosphate diphosphohydrolase (EC 3.6.1.23, 3.6.1.9), encoded by ABXX02000002_1_14 or ABXX02000005_1_92.
- H2O + dUTP => 2 H+ + PPi + dUMP in the cytosol. dUTP nucleotidohydrolase (EC 3.6.1.23, 3.6.1.9), encoded by ABXX02000002_1_14 or ABXX02000005_1_92.
- H2O + XTP => 2 H+ + PPi + XMP in the cytosol. XTP pyrophosphohydrolase (EC 3.6.1.23, 3.6.1.9), encoded by ABXX02000002_1_14 or ABXX02000005_1_92.
- H2O + Deamido-NAD => 2 H+ + AMP + Nicotinate ribonucleotide in the cytosol. Deamino-NAD+ nucleotidohydrolase (EC 3.6.1.23, 3.6.1.9), encoded by ABXX02000002_1_14 or ABXX02000005_1_92.
- H2O + Dephospho-CoA => 2 H+ + AMP + Phosphopantetheine in the cytosol. Dephospho-CoA nucleotidohydrolase (EC 3.6.1.23, 3.6.1.9), encoded by ABXX02000002_1_14 or ABXX02000005_1_92.
- H2O + dITP => 2 H+ + PPi + dIMP in the cytosol. 2'-Deoxyinosine-5'-triphosphate pyrophosphohydrolase (EC 3.6.1.23, 3.6.1.9), encoded by ABXX02000002_1_14 or ABXX02000005_1_92.
- H2O + Dinucleotide => 2 Mononucleotide in the cytosol. Dinucleotide nucleotidohydrolase (EC 3.6.1.23, 3.6.1.9), encoded by ABXX02000002_1_14 or ABXX02000005_1_92.
- H2O + 6-Thioinosine-5'-triphosphate => H+ + PPi + 6-Thioinosine 5'-monophosphate in the cytosol. inosine triphosphate pyrophosphatase (EC 3.6.1.23, 3.6.1.9), encoded by ABXX02000002_1_14 or ABXX02000005_1_92.

Genes: ABXX02000002_1_14, ABXX02000005_1_92

Subsystem: tunicamycin biosynthesis